A KEGG organism pathway
Organism: Abyssogena phaseoliformis symbiont (Prokaryotes > Bacteria > other Gammaproteobacteria > unclassified Gammaproteobacteria)
Projected from a reference pathway through KEGG orthologs, so not all of it need apply to this organism.

## Reaction sequence 1
Step 1: Pyruvate => (S)-2-Acetolactate. (S)-2-Acetolactate + CO2 <=> 2 Pyruvate (R00226, EC 2.2.1.6). Catalysed by acetolactate synthase I/II/III large subunit: CVPH_0418, CVPH_0796; acetolactate synthase I/III small subunit: ilvH (CVPH_0419).
Step 2: (S)-2-Acetolactate <=> 3-Hydroxy-3-methyl-2-oxobutanoic acid (R05071, EC 1.1.1.86). Catalysed by ketol-acid reductoisomerase: ilvC (CVPH_0420).
Step 3: 3-Hydroxy-3-methyl-2-oxobutanoic acid => (R)-2,3-Dihydroxy-3-methylbutanoate. (R)-2,3-Dihydroxy-3-methylbutanoate + NADP+ <=> 3-Hydroxy-3-methyl-2-oxobutanoic acid + NADPH + H+ (R04440, EC 1.1.1.86). Catalysed by ketol-acid reductoisomerase: ilvC.
Alternative to steps 2-3: (S)-2-Acetolactate => (R)-2,3-Dihydroxy-3-methylbutanoate. (R)-2,3-Dihydroxy-3-methylbutanoate + NADP+ <=> (S)-2-Acetolactate + NADPH + H+ (R04439, EC 1.1.1.86). Catalysed by ketol-acid reductoisomerase: ilvC.
Step 4: (R)-2,3-Dihydroxy-3-methylbutanoate => 3-Methyl-2-oxobutanoic acid. (R)-2,3-Dihydroxy-3-methylbutanoate <=> 3-Methyl-2-oxobutanoic acid + H2O (R04441, EC 4.2.1.9). Catalysed by dihydroxy-acid dehydratase: ilvD (CVPH_0676).
Step 5: 3-Methyl-2-oxobutanoic acid <=> L-Valine. L-Valine + 2-Oxoglutarate <=> 3-Methyl-2-oxobutanoic acid + L-Glutamate (R01214, EC 2.6.1.42). Catalysed by branched-chain amino acid aminotransferase: ilvE (CVPH_0610).
Step 6: New starting compound: 2-Oxobutanoate => (S)-2-Aceto-2-hydroxybutanoate. Pyruvate + 2-Oxobutanoate <=> (S)-2-Aceto-2-hydroxybutanoate + CO2 (R08648, EC 2.2.1.6). Catalysed by acetolactate synthase I/II/III large subunit: CVPH_0418, CVPH_0796; acetolactate synthase I/III small subunit: ilvH.
Step 7: (S)-2-Aceto-2-hydroxybutanoate <=> (R)-3-Hydroxy-3-methyl-2-oxopentanoate (R05069, EC 1.1.1.86). Catalysed by ketol-acid reductoisomerase: ilvC.
Step 8: (R)-3-Hydroxy-3-methyl-2-oxopentanoate => (R)-2,3-Dihydroxy-3-methylpentanoate. (R)-2,3-Dihydroxy-3-methylpentanoate + NADP+ <=> (R)-3-Hydroxy-3-methyl-2-oxopentanoate + NADPH + H+ (R05068, EC 1.1.1.86). Catalysed by ketol-acid reductoisomerase: ilvC.
Step 9: (R)-2,3-Dihydroxy-3-methylpentanoate => (S)-3-Methyl-2-oxopentanoic acid. (R)-2,3-Dihydroxy-3-methylpentanoate <=> (S)-3-Methyl-2-oxopentanoic acid + H2O (R05070, EC 4.2.1.9). Catalysed by dihydroxy-acid dehydratase: ilvD.
Step 10: (S)-3-Methyl-2-oxopentanoic acid <=> L-Isoleucine. L-Isoleucine + 2-Oxoglutarate <=> (S)-3-Methyl-2-oxopentanoic acid + L-Glutamate (R02199, EC 2.6.1.42). Catalysed by branched-chain amino acid aminotransferase: ilvE.

## Reaction sequence 2
Step 1: L-Aspartate => 4-Phospho-L-aspartate. ATP + L-Aspartate <=> ADP + 4-Phospho-L-aspartate (R00480, EC 2.7.2.4). Catalysed by aspartate kinase: lysC (CVPH_0609).
Step 2: 4-Phospho-L-aspartate => L-Aspartate 4-semialdehyde. L-Aspartate 4-semialdehyde + Orthophosphate + NADP+ <=> 4-Phospho-L-aspartate + NADPH + H+ (R02291, EC 1.2.1.11). Catalysed by aspartate-semialdehyde dehydrogenase: asd (CVPH_1158).
Step 3: L-Aspartate 4-semialdehyde => (2S,4S)-4-Hydroxy-2,3,4,5-tetrahydrodipicolinate. L-Aspartate 4-semialdehyde + Pyruvate <=> (2S,4S)-4-Hydroxy-2,3,4,5-tetrahydrodipicolinate + H2O (R10147, EC 4.3.3.7). Catalysed by 4-hydroxy-tetrahydrodipicolinate synthase: dapA (CVPH_0207).
Step 4: (2S,4S)-4-Hydroxy-2,3,4,5-tetrahydrodipicolinate => 2,3,4,5-Tetrahydrodipicolinate. 2,3,4,5-Tetrahydrodipicolinate + NAD+ + H2O <=> (2S,4S)-4-Hydroxy-2,3,4,5-tetrahydrodipicolinate + NADH + H+ (R04198, EC 1.17.1.8). Catalysed by 4-hydroxy-tetrahydrodipicolinate reductase: dapB (CVPH_1015). Alternatively: 2,3,4,5-Tetrahydrodipicolinate + NADP+ + H2O <=> (2S,4S)-4-Hydroxy-2,3,4,5-tetrahydrodipicolinate + NADPH + H+ (R04199, EC 1.17.1.8). Catalysed by 4-hydroxy-tetrahydrodipicolinate reductase: dapB.
Step 5: 2,3,4,5-Tetrahydrodipicolinate => N-Succinyl-2-L-amino-6-oxoheptanedioate. Succinyl-CoA + 2,3,4,5-Tetrahydrodipicolinate + H2O <=> CoA + N-Succinyl-2-L-amino-6-oxoheptanedioate (R04365, EC 2.3.1.117). Catalysed by 2,3,4,5-tetrahydropyridine-2,6-dicarboxylate N-succinyltransferase: dapD (CVPH_1394).
Step 6: N-Succinyl-2-L-amino-6-oxoheptanedioate => N-Succinyl-LL-2,6-diaminoheptanedioate. N-Succinyl-LL-2,6-diaminoheptanedioate + 2-Oxoglutarate <=> N-Succinyl-2-L-amino-6-oxoheptanedioate + L-Glutamate (R04475, EC 2.6.1.17). Catalysed by acetylornithine/N-succinyldiaminopimelate aminotransferase: argD (CVPH_0426).
Step 7: N-Succinyl-LL-2,6-diaminoheptanedioate => LL-2,6-Diaminoheptanedioate. N-Succinyl-LL-2,6-diaminoheptanedioate + H2O <=> Succinate + LL-2,6-Diaminoheptanedioate (R02734, EC 3.5.1.18). Catalysed by succinyl-diaminopimelate desuccinylase: dapE (CVPH_0173).
Step 8: LL-2,6-Diaminoheptanedioate <=> meso-2,6-Diaminoheptanedioate (R02735, EC 5.1.1.7). Catalysed by diaminopimelate epimerase: dapF (CVPH_0648).
Step 9: meso-2,6-Diaminoheptanedioate => L-Lysine. meso-2,6-Diaminoheptanedioate <=> L-Lysine + CO2 (R00451, EC 4.1.1.20). Catalysed by diaminopimelate decarboxylase: lysA (CVPH_1332).

## Reaction sequence 3
Step 1: Phosphoenolpyruvate + D-Erythrose 4-phosphate => 2-Dehydro-3-deoxy-D-arabino-heptonate 7-phosphate. Phosphoenolpyruvate + D-Erythrose 4-phosphate + H2O <=> 2-Dehydro-3-deoxy-D-arabino-heptonate 7-phosphate + Orthophosphate (R01826, EC 2.5.1.54). Catalysed by 3-deoxy-7-phosphoheptulonate synthase: aroG (CVPH_0243).
Step 2: 2-Dehydro-3-deoxy-D-arabino-heptonate 7-phosphate => 3-Dehydroquinate. 2-Dehydro-3-deoxy-D-arabino-heptonate 7-phosphate <=> 3-Dehydroquinate + Orthophosphate (R03083, EC 4.2.3.4). Catalysed by 3-dehydroquinate synthase: aroB (CVPH_0290).
Step 3: 3-Dehydroquinate => 3-Dehydroshikimate. 3-Dehydroquinate <=> 3-Dehydroshikimate + H2O (R03084, EC 4.2.1.10). Catalysed by 3-dehydroquinate dehydratase II: aroQ (CVPH_1542).
Step 4: 3-Dehydroshikimate => Shikimate. Shikimate + NADP+ <=> 3-Dehydroshikimate + NADPH + H+ (R02413, EC 1.1.1.25). Catalysed by shikimate dehydrogenase: aroE (CVPH_0405).
Step 5: Shikimate => Shikimate 3-phosphate. ATP + Shikimate <=> ADP + Shikimate 3-phosphate (R02412, EC 2.7.1.71). Catalysed by shikimate kinase: aroK (CVPH_0612).
Step 6: Shikimate 3-phosphate => 5-O-(1-Carboxyvinyl)-3-phosphoshikimate. Phosphoenolpyruvate + Shikimate 3-phosphate <=> Orthophosphate + 5-O-(1-Carboxyvinyl)-3-phosphoshikimate (R03460, EC 2.5.1.19). Catalysed by 3-phosphoshikimate 1-carboxyvinyltransferase: aroA (CVPH_0560).
Step 7: 5-O-(1-Carboxyvinyl)-3-phosphoshikimate => Chorismate. 5-O-(1-Carboxyvinyl)-3-phosphoshikimate <=> Chorismate + Orthophosphate (R01714, EC 4.2.3.5). Catalysed by chorismate synthase: aroC (CVPH_0397).

## Reaction sequence 4 (genes listed for only part of it)
Step 1: 5-Phospho-alpha-D-ribose 1-diphosphate => 1-(5-Phospho-D-ribosyl)-ATP. 1-(5-Phospho-D-ribosyl)-ATP + Diphosphate <=> ATP + 5-Phospho-alpha-D-ribose 1-diphosphate (R01071, EC 2.4.2.17). Catalysed by ATP phosphoribosyltransferase: hisG (CVPH_0589); ATP phosphoribosyltransferase regulatory subunit: hisZ (CVPH_0673).
Step 2: 1-(5-Phospho-D-ribosyl)-ATP => Phosphoribosyl-AMP. 1-(5-Phospho-D-ribosyl)-ATP + H2O <=> Phosphoribosyl-AMP + Diphosphate (R04035, EC 3.6.1.31). Catalysed by phosphoribosyl-ATP pyrophosphohydrolase: hisE (CVPH_0218).
Step 3: Phosphoribosyl-AMP => 5-(5-Phospho-D-ribosylaminoformimino)-1-(5-phosphoribosyl)-imidazole-4-carboxamide. Phosphoribosyl-AMP + H2O <=> 5-(5-Phospho-D-ribosylaminoformimino)-1-(5-phosphoribosyl)-imidazole-4-carboxamide (R04037, EC 3.5.4.19). Catalysed by phosphoribosyl-AMP cyclohydrolase: hisI (CVPH_0219).
Step 4: 5-(5-Phospho-D-ribosylaminoformimino)-1-(5-phosphoribosyl)-imidazole-4-carboxamide <=> N-(5'-Phospho-D-1'-ribulosylformimino)-5-amino-1-(5''-phospho-D-ribosyl)-4-imidazolecarboxamide (R04640, EC 5.3.1.16). Catalysed by phosphoribosylformimino-5-aminoimidazole carboxamide ribotide isomerase: hisA (CVPH_1190).
Step 5: N-(5'-Phospho-D-1'-ribulosylformimino)-5-amino-1-(5''-phospho-D-ribosyl)-4-imidazolecarboxamide => D-erythro-1-(Imidazol-4-yl)glycerol 3-phosphate. N-(5'-Phospho-D-1'-ribulosylformimino)-5-amino-1-(5''-phospho-D-ribosyl)-4-imidazolecarboxamide + L-Glutamine <=> D-erythro-1-(Imidazol-4-yl)glycerol 3-phosphate + 1-(5'-Phosphoribosyl)-5-amino-4-imidazolecarboxamide + L-Glutamate (R04558, EC 4.3.2.10). Catalysed by imidazole glycerol-phosphate synthase subunit HisF: hisF (CVPH_0034); imidazole glycerol-phosphate synthase subunit HisH: hisH (CVPH_1155).
Step 6: D-erythro-1-(Imidazol-4-yl)glycerol 3-phosphate => 3-(Imidazol-4-yl)-2-oxopropyl phosphate. D-erythro-1-(Imidazol-4-yl)glycerol 3-phosphate <=> 3-(Imidazol-4-yl)-2-oxopropyl phosphate + H2O (R03457, EC 4.2.1.19). Catalysed by imidazoleglycerol-phosphate dehydratase: hisB (CVPH_1156).
Step 7: 3-(Imidazol-4-yl)-2-oxopropyl phosphate => L-Histidinol phosphate. L-Histidinol phosphate + 2-Oxoglutarate <=> 3-(Imidazol-4-yl)-2-oxopropyl phosphate + L-Glutamate (R03243, EC 2.6.1.9). Catalysed by histidinol-phosphate aminotransferase: CVPH_0558, CVPH_1161.
Step 8: L-Histidinol phosphate => L-Histidinol. Reaction R03013. No gene is listed for this step.
Step 9: L-Histidinol => L-Histidinal. L-Histidinol + NAD+ <=> L-Histidinal + NADH + H+ (R03012, EC 1.1.1.23). Catalysed by histidinol dehydrogenase: hisD (CVPH_0588).
Step 10: L-Histidinal => L-Histidine. L-Histidinal + H2O + NAD+ <=> L-Histidine + NADH + H+ (R01163, EC 1.1.1.23). Catalysed by histidinol dehydrogenase: hisD.

## Reaction sequence 5
Step 1: Chorismate => Anthranilate. Chorismate + Ammonia <=> Anthranilate + Pyruvate + H2O (R00985, EC 4.1.3.27). Catalysed by anthranilate synthase component I: CVPH_0981; anthranilate synthase component II: trpG (CVPH_1128). Alternatively: Chorismate + L-Glutamine <=> Anthranilate + Pyruvate + L-Glutamate (R00986, EC 4.1.3.27). Catalysed by anthranilate synthase component I: CVPH_0981; anthranilate synthase component II: trpG.
Step 2: Anthranilate => N-(5-Phospho-D-ribosyl)anthranilate. N-(5-Phospho-D-ribosyl)anthranilate + Diphosphate <=> Anthranilate + 5-Phospho-alpha-D-ribose 1-diphosphate (R01073, EC 2.4.2.18). Catalysed by anthranilate phosphoribosyltransferase: trpD (CVPH_1323).
Step 3: N-(5-Phospho-D-ribosyl)anthranilate <=> 1-(2-Carboxyphenylamino)-1-deoxy-D-ribulose 5-phosphate (R03509, EC 5.3.1.24). Catalysed by phosphoribosylanthranilate isomerase: trpF (CVPH_1495).
Step 4: 1-(2-Carboxyphenylamino)-1-deoxy-D-ribulose 5-phosphate => Indoleglycerol phosphate. 1-(2-Carboxyphenylamino)-1-deoxy-D-ribulose 5-phosphate <=> Indoleglycerol phosphate + CO2 + H2O (R03508, EC 4.1.1.48). Catalysed by indole-3-glycerol phosphate synthase: trpC (CVPH_1023).
Step 5: Indoleglycerol phosphate => L-Tryptophan. L-Serine + Indoleglycerol phosphate <=> L-Tryptophan + D-Glyceraldehyde 3-phosphate + H2O (R02722, EC 4.2.1.20). Catalysed by tryptophan synthase alpha chain: trpA (CVPH_1483); tryptophan synthase beta chain: trpB (CVPH_1494).

## Reaction sequence 6
Step 1: Glycerone phosphate <=> D-Glyceraldehyde 3-phosphate. D-Glyceraldehyde 3-phosphate <=> Glycerone phosphate (R01015, EC 5.3.1.1). Catalysed by triosephosphate isomerase (TIM): tpiA (CVPH_1573).
Step 2: D-Glyceraldehyde 3-phosphate <=> 3-Phospho-D-glyceroyl phosphate. D-Glyceraldehyde 3-phosphate + Orthophosphate + NAD+ <=> 3-Phospho-D-glyceroyl phosphate + NADH + H+ (R01061, EC 1.2.1.12). Catalysed by glyceraldehyde 3-phosphate dehydrogenase (phosphorylating): gapA (CVPH_1406).
Step 3: 3-Phospho-D-glyceroyl phosphate <=> 3-Phospho-D-glycerate. ATP + 3-Phospho-D-glycerate <=> ADP + 3-Phospho-D-glyceroyl phosphate (R01512, EC 2.7.2.3). Catalysed by phosphoglycerate kinase: pgk (CVPH_1404).
Step 4: 3-Phospho-D-glycerate <=> 2-Phospho-D-glycerate. 2-Phospho-D-glycerate <=> 3-Phospho-D-glycerate (R01518, EC 5.4.2.12). Catalysed by 2,3-bisphosphoglycerate-independent phosphoglycerate mutase: gpm (CVPH_1554).
Step 5: 2-Phospho-D-glycerate <=> Phosphoenolpyruvate. 2-Phospho-D-glycerate <=> Phosphoenolpyruvate + H2O (R00658, EC 4.2.1.11). Catalysed by enolase 1/2/3: eno (CVPH_0300).
Step 6: Phosphoenolpyruvate => Pyruvate. ATP + Pyruvate <=> ADP + Phosphoenolpyruvate (R00200, EC 2.7.1.40). Catalysed by pyruvate kinase: pyk (CVPH_1403).

## Reaction sequence 7
Step 1: L-Glutamate => N-Acetyl-L-glutamate. Acetyl-CoA + L-Glutamate <=> CoA + N-Acetyl-L-glutamate (R00259, EC 2.3.1.1). Catalysed by glutamate N-acetyltransferase / amino-acid N-acetyltransferase: argJ (CVPH_0848).
Step 2: N-Acetyl-L-glutamate => N-Acetyl-L-glutamate 5-phosphate. ATP + N-Acetyl-L-glutamate <=> ADP + N-Acetyl-L-glutamate 5-phosphate (R02649, EC 2.7.2.8). Catalysed by acetylglutamate kinase: argB (CVPH_0079).
Step 3: N-Acetyl-L-glutamate 5-phosphate => N-Acetyl-L-glutamate 5-semialdehyde. N-Acetyl-L-glutamate 5-semialdehyde + Orthophosphate + NADP+ <=> N-Acetyl-L-glutamate 5-phosphate + NADPH + H+ (R03443, EC 1.2.1.38). Catalysed by N-acetyl-gamma-glutamyl-phosphate reductase: argC (CVPH_1545).
Step 4: N-Acetyl-L-glutamate 5-semialdehyde => N-Acetylornithine. N-Acetylornithine + 2-Oxoglutarate <=> N-Acetyl-L-glutamate 5-semialdehyde + L-Glutamate (R02283, EC 2.6.1.11). Catalysed by acetylornithine/N-succinyldiaminopimelate aminotransferase: argD.
Step 5: N-Acetylornithine => L-Ornithine. N-Acetylornithine + L-Glutamate <=> L-Ornithine + N-Acetyl-L-glutamate (R02282, EC 2.3.1.35). Catalysed by glutamate N-acetyltransferase / amino-acid N-acetyltransferase: argJ.

## Reaction sequence 8
Step 1: 3-Phospho-D-glycerate <=> 3-Phosphonooxypyruvate. 3-Phospho-D-glycerate + NAD+ <=> 3-Phosphonooxypyruvate + NADH + H+ (R01513, EC 1.1.1.95). Catalysed by D-3-phosphoglycerate dehydrogenase / 2-oxoglutarate reductase: serA (CVPH_0556).
Step 2: 3-Phosphonooxypyruvate <=> O-Phospho-L-serine. O-Phospho-L-serine + 2-Oxoglutarate <=> 3-Phosphonooxypyruvate + L-Glutamate (R04173, EC 2.6.1.52). Catalysed by phosphoserine aminotransferase: serC (CVPH_0555).
Step 3: O-Phospho-L-serine => L-Serine. O-Phospho-L-serine + H2O <=> L-Serine + Orthophosphate (R00582, EC 3.1.3.3). Catalysed by phosphoserine phosphatase: serB (CVPH_0170).

## Reaction sequence 9
Step 1: Oxaloacetate + Acetyl-CoA => Citrate. Citrate + CoA <=> Acetyl-CoA + H2O + Oxaloacetate (R00351, EC 2.3.3.1, 2.3.3.5). Catalysed by citrate synthase: gltA (CVPH_1547).
Step 2: Citrate => Isocitrate. Citrate <=> cis-Aconitate + H2O (R01325, EC 4.2.1.3). Catalysed by aconitate hydratase 2 / 2-methylisocitrate dehydratase: acnB (CVPH_1214). Then: Isocitrate <=> cis-Aconitate + H2O (R01900, EC 4.2.1.3). Catalysed by aconitate hydratase 2 / 2-methylisocitrate dehydratase: acnB. Alternatively: Citrate <=> Isocitrate (R01324, EC 4.2.1.3). Catalysed by aconitate hydratase 2 / 2-methylisocitrate dehydratase: acnB.
Step 3: Isocitrate => 2-Oxoglutarate. Isocitrate + NADP+ <=> Oxalosuccinate + NADPH + H+ (R01899, EC 1.1.1.42). Catalysed by isocitrate dehydrogenase: icd (CVPH_0384). Then: Oxalosuccinate <=> 2-Oxoglutarate + CO2 (R00268, EC 1.1.1.42). Catalysed by isocitrate dehydrogenase: icd. Alternatively: Isocitrate + NADP+ <=> 2-Oxoglutarate + CO2 + NADPH + H+ (R00267, EC 1.1.1.42). Catalysed by isocitrate dehydrogenase: icd.

## Reaction sequence 10
Step 1: Carbamoyl phosphate + L-Ornithine => L-Citrulline. Carbamoyl phosphate + L-Ornithine <=> Orthophosphate + L-Citrulline (R01398, EC 2.1.3.3). Catalysed by ornithine carbamoyltransferase: argF (CVPH_0425).
Step 2: L-Citrulline + L-Aspartate => N-(L-Arginino)succinate. ATP + L-Citrulline + L-Aspartate <=> AMP + Diphosphate + N-(L-Arginino)succinate (R01954, EC 6.3.4.5). Catalysed by argininosuccinate synthase: argG (CVPH_1269).
Step 3: N-(L-Arginino)succinate => L-Arginine + Fumarate. N-(L-Arginino)succinate <=> Fumarate + L-Arginine (R01086, EC 4.3.2.1). Catalysed by argininosuccinate lyase: argH (CVPH_0948).

## Reaction sequence 11 (genes listed for only part of it)
Step 1: L-Aspartate => 4-Phospho-L-aspartate. Reaction R00480 (lysC), as in step 1 of reaction sequence 2.
Step 2: 4-Phospho-L-aspartate => L-Aspartate 4-semialdehyde. Reaction R02291 (asd), as in step 2 of reaction sequence 2.
Step 3: L-Aspartate 4-semialdehyde => L-Homoserine. L-Homoserine + NAD+ <=> L-Aspartate 4-semialdehyde + NADH + H+ (R01773, EC 1.1.1.3). Catalysed by homoserine dehydrogenase: hom (CVPH_0928). Alternatively: L-Homoserine + NADP+ <=> L-Aspartate 4-semialdehyde + NADPH + H+ (R01775, EC 1.1.1.3). Catalysed by homoserine dehydrogenase: hom.
Step 4: L-Homoserine => O-Succinyl-L-homoserine. Succinyl-CoA + L-Homoserine <=> CoA + O-Succinyl-L-homoserine (R01777, EC 2.3.1.46). Catalysed by homoserine O-succinyltransferase/O-acetyltransferase: metA (CVPH_0023).
Step 5: O-Succinyl-L-homoserine => L-Cystathionine. Reaction R03260. No gene is listed for this step.
Step 6: From the product of step 3: L-Homoserine => O-Phospho-L-homoserine. Reaction R01771. No gene is listed for this step.
Step 7: O-Phospho-L-homoserine => L-Cystathionine. Reaction R13363. No gene is listed for this step.
Step 8: L-Cystathionine => L-Homocysteine. Reaction R01286. No gene is listed for this step.
Step 9: L-Homocysteine => L-Methionine. 5-Methyltetrahydropteroyltri-L-glutamate + L-Homocysteine <=> Tetrahydropteroyltri-L-glutamate + L-Methionine (R04405, EC 2.1.1.14). Catalysed by 5-methyltetrahydropteroyltriglutamate--homocysteine methyltransferase: metE (CVPH_1207).

## Reaction sequence 12 (genes listed for only part of it)
Step 1: D-Fructose 6-phosphate + D-Glyceraldehyde 3-phosphate <=> D-Erythrose 4-phosphate + D-Xylulose 5-phosphate (R01067, EC 2.2.1.1). Catalysed by transketolase: tktA (CVPH_1407).
Step 2: D-Erythrose 4-phosphate + D-Fructose 6-phosphate <=> Sedoheptulose 7-phosphate + D-Glyceraldehyde 3-phosphate. Reaction R08575. No gene is listed for this step.
Step 3: Sedoheptulose 7-phosphate + D-Glyceraldehyde 3-phosphate <=> D-Ribose 5-phosphate + D-Xylulose 5-phosphate (R01641, EC 2.2.1.1). Catalysed by transketolase: tktA.
Step 4: D-Xylulose 5-phosphate <=> D-Ribulose 5-phosphate. D-Ribulose 5-phosphate <=> D-Xylulose 5-phosphate (R01529, EC 5.1.3.1). Catalysed by ribulose-phosphate 3-epimerase: rpe (CVPH_1555).
Step 5: D-Ribulose 5-phosphate <=> D-Ribose 5-phosphate. D-Ribose 5-phosphate <=> D-Ribulose 5-phosphate (R01056, EC 5.3.1.6). Catalysed by ribose 5-phosphate isomerase A: rpiA (CVPH_0135).

## Reaction sequence 13
Step 1: Chorismate <=> Prephenate (R01715, EC 5.4.99.5). Catalysed by chorismate mutase / prephenate dehydratase: pheA (CVPH_0557).
Step 2: Prephenate => 3-(4-Hydroxyphenyl)pyruvate. Prephenate + NAD+ <=> 3-(4-Hydroxyphenyl)pyruvate + CO2 + NADH + H+ (R01728, EC 1.3.1.12). Catalysed by prephenate dehydrogenase: CVPH_0559.
Step 3: 3-(4-Hydroxyphenyl)pyruvate => L-Tyrosine. L-Tyrosine + 2-Oxoglutarate <=> 3-(4-Hydroxyphenyl)pyruvate + L-Glutamate (R00734, EC 2.6.1.1, 2.6.1.9). Catalysed by aspartate aminotransferase: aspB (CVPH_0392); histidinol-phosphate aminotransferase: CVPH_0558, CVPH_1161.

## Reaction sequence 14 (genes listed for only part of it)
Step 1: Pyruvate => (R)-2-Methylmalate. Reaction R07399. No gene is listed for this step.
Step 2: (R)-2-Methylmalate => 2-Methylmaleate. (R)-2-Methylmalate <=> 2-Methylmaleate + H2O (R03896, EC 4.2.1.35). Catalysed by 3-isopropylmalate/(R)-2-methylmalate dehydratase large subunit: leuC (CVPH_0321); 3-isopropylmalate/(R)-2-methylmalate dehydratase small subunit: leuD (CVPH_0320).
Step 3: 2-Methylmaleate => D-erythro-3-Methylmalate. 2-Methylmaleate + H2O <=> D-erythro-3-Methylmalate (R03898, EC 4.2.1.35). Catalysed by 3-isopropylmalate/(R)-2-methylmalate dehydratase large subunit: leuC; 3-isopropylmalate/(R)-2-methylmalate dehydratase small subunit: leuD.
Step 4: D-erythro-3-Methylmalate => 2-Oxobutanoate. 2-Oxobutanoate + CO2 + NADH + H+ <=> D-erythro-3-Methylmalate + NAD+ (R00994, EC 1.1.1.85). Catalysed by 3-isopropylmalate dehydrogenase: leuB (CVPH_1359).

## Reaction sequence 15 (genes listed for only part of it)
Step 1: D-Ribulose 5-phosphate + Formaldehyde <=> D-arabino-Hex-3-ulose 6-phosphate. Reaction R05338. No gene is listed for this step.
Step 2: D-arabino-Hex-3-ulose 6-phosphate <=> D-Fructose 6-phosphate. Reaction R05339. No gene is listed for this step.
Step 3: D-Fructose 6-phosphate <=> D-Fructose 1,6-bisphosphate. ATP + D-Fructose 6-phosphate <=> ADP + D-Fructose 1,6-bisphosphate (R00756, EC 2.7.1.11). Catalysed by ATP-dependent phosphofructokinase / diphosphate-dependent phosphofructokinase: pfkA (CVPH_1372).
Step 4: D-Fructose 1,6-bisphosphate <=> D-Glyceraldehyde 3-phosphate. D-Fructose 1,6-bisphosphate <=> Glycerone phosphate + D-Glyceraldehyde 3-phosphate (R01068, EC 4.1.2.13). Catalysed by fructose-bisphosphate aldolase, class II: fbaA (CVPH_1402).

## Reaction sequence 16 (genes listed for only part of it)
Step 1: L-Glutamate => L-Glutamyl 5-phosphate. Reaction R00239. No gene is listed for this step.
Step 2: L-Glutamyl 5-phosphate => L-Glutamate 5-semialdehyde. L-Glutamate 5-semialdehyde + Orthophosphate + NADP+ <=> L-Glutamyl 5-phosphate + NADPH + H+ (R03313, EC 1.2.1.41). Catalysed by glutamate-5-semialdehyde dehydrogenase: proA (CVPH_1304).
Step 3: L-Glutamate 5-semialdehyde => (S)-1-Pyrroline-5-carboxylate. L-Glutamate 5-semialdehyde <=> (S)-1-Pyrroline-5-carboxylate + H2O (R03314). Non-enzymatic.
Step 4: (S)-1-Pyrroline-5-carboxylate => L-Proline. L-Proline + NADP+ <=> (S)-1-Pyrroline-5-carboxylate + NADPH + H+ (R01251, EC 1.5.1.2). Catalysed by pyrroline-5-carboxylate reductase: proC (CVPH_1319).

## Further reactions
L-Threonine => 2-Oxobutanoate. L-Threonine <=> 2-Oxobutanoate + Ammonia (R00996, EC 4.3.1.19). Catalysed by threonine dehydratase: ilvA (CVPH_0379).
L-Methionine => S-Adenosyl-L-methionine. Orthophosphate + Diphosphate + S-Adenosyl-L-methionine <=> ATP + L-Methionine + H2O (R00177, EC 2.5.1.6). Catalysed by S-adenosylmethionine synthetase: metK (CVPH_0885).
O-Phospho-L-homoserine => L-Threonine. O-Phospho-L-homoserine + H2O <=> L-Threonine + Orthophosphate (R01466, EC 4.2.3.1). Catalysed by threonine synthase: thrC (CVPH_0929).
Prephenate => Phenylpyruvate. Prephenate <=> Phenylpyruvate + H2O + CO2 (R01373, EC 4.2.1.51). Catalysed by chorismate mutase / prephenate dehydratase: pheA.
Phenylpyruvate => L-Phenylalanine. L-Phenylalanine + 2-Oxoglutarate <=> Phenylpyruvate + L-Glutamate (R00694, EC 2.6.1.1, 2.6.1.9). Catalysed by aspartate aminotransferase: aspB; histidinol-phosphate aminotransferase: CVPH_0558, CVPH_1161.
L-Arogenate => L-Phenylalanine. L-Arogenate <=> L-Phenylalanine + H2O + CO2 (R00691, EC 4.2.1.51). Catalysed by chorismate mutase / prephenate dehydratase: pheA.
L-Serine => O-Acetyl-L-serine. L-Serine + Acetyl-CoA <=> O-Acetyl-L-serine + CoA (R00586, EC 2.3.1.30). Catalysed by serine O-acetyltransferase: cysE (CVPH_0617).
D-Ribose 5-phosphate => 5-Phospho-alpha-D-ribose 1-diphosphate. ATP + D-Ribose 5-phosphate <=> AMP + 5-Phospho-alpha-D-ribose 1-diphosphate (R01049, EC 2.7.6.1). Catalysed by ribose-phosphate pyrophosphokinase: prsA (CVPH_1326).
3-Methyl-2-oxobutanoic acid => alpha-Isopropylmalate. alpha-Isopropylmalate + CoA <=> Acetyl-CoA + 3-Methyl-2-oxobutanoic acid + H2O (R01213, EC 2.3.3.13). Catalysed by 2-isopropylmalate synthase: leuA (CVPH_0422).
alpha-Isopropylmalate => (2R,3S)-3-Isopropylmalate. (2R,3S)-3-Isopropylmalate <=> alpha-Isopropylmalate (R10170, EC 4.2.1.33). Catalysed by 3-isopropylmalate/(R)-2-methylmalate dehydratase large subunit: leuC; 3-isopropylmalate/(R)-2-methylmalate dehydratase small subunit: leuD.
(2R,3S)-3-Isopropylmalate => 4-Methyl-2-oxopentanoate. (2R,3S)-3-Isopropylmalate + NAD+ <=> 4-Methyl-2-oxopentanoate + CO2 + NADH + H+ (R10052, EC 1.1.1.85). Catalysed by 3-isopropylmalate dehydrogenase: leuB.
L-Aspartate <=> Oxaloacetate. L-Aspartate + 2-Oxoglutarate <=> Oxaloacetate + L-Glutamate (R00355, EC 2.6.1.1). Catalysed by aspartate aminotransferase: aspB.
L-Aspartate => L-Asparagine. ATP + L-Aspartate + L-Glutamine + H2O <=> AMP + Diphosphate + L-Asparagine + L-Glutamate (R00578, EC 6.3.5.4). Catalysed by asparagine synthase (glutamine-hydrolysing): asnB (CVPH_0322).
L-Glutamate => L-Glutamine. ATP + L-Glutamate + Ammonia <=> ADP + Orthophosphate + L-Glutamine (R00253, EC 6.3.1.2). Catalysed by glutamine synthetase: glnA (CVPH_0736).
L-Glutamine => L-Glutamate. 2 L-Glutamate + NADP+ <=> L-Glutamine + 2-Oxoglutarate + NADPH + H+ (R00114, EC 1.4.1.13). Catalysed by glutamate synthase (NADPH) large chain: CVPH_1474; glutamate synthase (NADPH) small chain: gltD (CVPH_1072).
Glycine <=> L-Serine. 5,10-Methylenetetrahydrofolate + Glycine + H2O <=> Tetrahydrofolate + L-Serine (R00945, EC 2.1.2.1). Catalysed by glycine hydroxymethyltransferase: glyA (CVPH_0548).
L-Serine => Pyruvate. L-Serine <=> Pyruvate + Ammonia (R00220, EC 4.3.1.19). Catalysed by threonine dehydratase: ilvA.
(S)-1-Pyrroline-5-carboxylate => L-Proline. L-Proline + NAD+ <=> (S)-1-Pyrroline-5-carboxylate + NADH + H+ (R01248, EC 1.5.1.2). Catalysed by pyrroline-5-carboxylate reductase: proC.
O-Acetyl-L-serine => S-Sulfo-L-cysteine. O-Acetyl-L-serine + Thiosulfate <=> S-Sulfo-L-cysteine + Acetate (R03132, EC 2.5.1.144). Catalysed by S-sulfo-L-cysteine synthase (O-acetyl-L-serine-dependent): cysM (CVPH_0930).
L-Histidinol => L-Histidine. L-Histidinol + 2 NAD+ + H2O <=> L-Histidine + 2 NADH + 2 H+ (R01158, EC 1.1.1.23). Catalysed by histidinol dehydrogenase: hisD.
L-Leucine <=> 4-Methyl-2-oxopentanoate. L-Leucine + 2-Oxoglutarate <=> 4-Methyl-2-oxopentanoate + L-Glutamate (R01090, EC 2.6.1.42). Catalysed by branched-chain amino acid aminotransferase: ilvE.

The pathway described above: Biosynthesis of amino acids - Abyssogena phaseoliformis symbiont
KEGG pathway aphf01230
Class: Pathway map

This map presents a modular architecture of the biosynthesis pathways of twenty amino acids, which may be viewed as consisting of the core part and its extensions. The core part is the KEGG module for conversion of three-carbon compounds from glyceraldehyde-3P to pyruvate, together with the pathways around serine and glycine. This KEGG module is the most conserved one in the KEGG MODULE database and is found in almost all the completely sequenced genomes. The extensions are the pathways containing the reaction modules RM001, RM033, RM032, and RM002 for biosynthesis of branched-chain amino acids (left) and basic amino acids (bottom), and the pathways for biosynthesis of histidine and aromatic amino acids (top right). It is interesting to note that the so-called essential amino acids that cannot be synthesized in human and other organisms generally appear in these extensions. Furthermore, the bottom extension of basic amino acids appears to be most divergent containing multiple pathways for lysine biosynthesis and multiple gene sets for arginine biosynthesis.

## Modules complete in this genome
Valine/isoleucine biosynthesis, pyruvate => valine / 2-oxobutanoate => isoleucine (M00019)
Serine biosynthesis, glycerate-3P => serine (M00020)
Shikimate pathway, phosphoenolpyruvate + erythrose-4P => chorismate (M00022)
Tryptophan biosynthesis, chorismate => tryptophan (M00023)
Histidine biosynthesis, PRPP => histidine (M00026)
Ornithine biosynthesis, glutamate => ornithine (M00028)
Citrate cycle, first carbon oxidation, oxaloacetate => 2-oxoglutarate (M00010)
Glycolysis, core module involving three-carbon compounds (M00002)
PRPP biosynthesis, ribose-5P => PRPP (M00005)
Lysine biosynthesis, succinyl-DAP pathway, aspartate => lysine (M00016)
Isoleucine biosynthesis, threonine => 2-oxobutanoate => isoleucine (M00570)
Leucine biosynthesis, 2-oxoisovalerate => 2-oxoisocaproate (M00432)
Arginine biosynthesis, ornithine => arginine (M00844)
